One subsystem of 486.36 (emmamglass/PATHGENN), a genome-scale metabolic model of Neisseria lactamica: 17 reactions and 22 genes.
The model file names no subsystems; reactions are grouped by the subsystem or pathway that their identifiers have in BiGG, VMH, KEGG or MetaCyc, so a group may be only a fragment of its pathway.
Gene identifiers with a prefix, such as bpsa:BBU_1201, appear to be sequence matches in KEGG and can belong to other species.

reaction | equation | compartment | EC | gene rule | PMID
CobT | Nicotinate ribonucleotide + Dimethylbenzimidazole <-> Niacin + alpha-Ribazole 5'-phosphate + H+ | cytosol | 2.4.2.21 | bpsa:BBU_1201 or bpl:BURPS1106A_1037 | -
alpha-ribazole 5-phosphate phosphatase | H2O + alpha-Ribazole 5'-phosphate -> alpha-Ribazole + Phosphate | cytosol | 3.1.3.73 | kre:GWK63_00375 | -
(S)-4-Amino-5-oxopentanoate 4,5-aminomutase | L-Glutamate1-semialdehyde <-> 5-Aminolevulinate | cytosol | 5.4.3.8 | nla:NLA_18090 or nfa:NFA_14400 | -
5-Aminolevulinate hydro-lyase(adding 5-aminolevulinate and | 2 5-Aminolevulinate -> Porphobilinogen + 2 H2O + H+ | cytosol | 4.2.1.24 | nla:NLA_14280 | -
(4-[2-carboxyethyl]-3-[carboxymethyl]pyrrol-2-yl)methyltransferase (hydrolysing) | H2O + 4 Porphobilinogen -> 4 NH3 + Hydroxymethylbilane | cytosol | 2.5.1.61, 4.3.1.8 | nla:NLA_17010 | -
Hydroxymethylbilane hydro-lyase(cyclizing) | Hydroxymethylbilane <-> H2O + UroporphyrinogenIII | cytosol | 4.2.1.75 | nla:NLA_14530 | -
Uroporphyrinogen Methyltransferase | UroporphyrinogenIII + 2 S-Adenosyl-L-methionine <-> Precorrin 2 + 2 S-Adenosyl-homocysteine + H+ | cytosol | 2.1.1.107 | nla:NLA_14520 or nla:NLA_9930 | -
S-Adenosyl-L-Methionine:Cobalt-Precorrin-5B (C1)-Methyltransferase | Cobalt-precorrin 5B + S-Adenosyl-L-methionine <-> Cobalt-precorrin 6 + S-Adenosyl-homocysteine + H+ | cytosol | 2.1.1.195 | fpr:FP2_02770 or pth:PTH_0951 or fpra:CG447_11805 | -
S-Adenosyl-L-methionine:uroporphyrin-III C-methyltransferase | NAD + Precorrin 2 <-> NADH + 2 H+ + Sirohydrochlorin | cytosol | 1.3.1.76 | nla:NLA_9930 | -
Anaerobic Cobalt Chelatase | Co2+ + Sirohydrochlorin <-> Cobalt-precorrin 2 + 2 H+ | cytosol | 4.99.1.3 | kal:KALB_1452 | -
Sirohydrochlorin Ferrochelatase | Sirohydrochlorin + Fe2+ <-> Siroheme + 2 H+ | cytosol | 4.99.1.4 | nla:NLA_9930 | -
Uroporphyrinogen Iii Decarboxylase | 4 H+ + UroporphyrinogenIII -> 4 CO2 + CoproporphyrinogenIII | cytosol | 4.1.1.37 | nla:NLA_14490 | -
Coproporphyrinogen-Iii:S-Adenosyl-L-Methionine Oxidoreductase(Decarboxylating) | CoproporphyrinogenIII + 2 S-Adenosyl-L-methionine <-> 2 L-Methionine + ProtoporphyrinogenIX + 2 5'-Deoxyadenosine + 2 CO2 | cytosol | 1.3.98.3, 1.3.99.22 | nla:NLA_4350 or sth:STH483 | -
RXN-10642 | UroporphyrinogenI + 4 H+ -> CoproporphyrinogenI + 4 CO2 | cytosol | 4.1.1.37 | nla:NLA_14490 | -
Ferroxidase, Iron Ii:Oxygen Oxidoreductase | 4 Fe2+ + O2 + 4 H+ <-> 4 fe3 + 2 H2O | cytosol | 1.16.3.1 | nme:NMB1206 or nma:NMA1377 or mgy:MGMSRv2__0909 | -
FCLT | Protoporphyrin + Fe2+ <-> Heme + 2 H+ | cytosol | 4.99.1.1 | nla:NLA_15160 | -
Magnesium-protoporphyrin IX chelatase | Mg + H2O + ATP + Protoporphyrin <-> Mg-protoporphyrin IX + ADP + Phosphate + 3 H+ | cytosol | 6.6.1.1 | nno:NONO_c55210 | -

Genes: bpsa:BBU_1201, bpl:BURPS1106A_1037, nla:NLA_14280, nla:NLA_18090, nfa:NFA_14400, nla:NLA_14520, nla:NLA_9930, fpr:FP2_02770, pth:PTH_0951, fpra:CG447_11805, nla:NLA_4350, sth:STH483, nla:NLA_14530, nla:NLA_14490, kal:KALB_1452, nme:NMB1206, nma:NMA1377, mgy:MGMSRv2__0909, nla:NLA_15160, kre:GWK63_00375, nla:NLA_17010, nno:NONO_c55210

Subsystem: Porphyrin and chlorophyll metabolism